De Novo Triacylglycerol Biosynthesis TG(16:0/22:0/24:0) (SMP0089447, PW090467)

Organism: Rattus norvegicus
Category: Metabolite Pathway / Metabolic
Propagated by homology from SMP0017718

Reactions and transport
1. NADH + Dihydroxyacetone phosphate + Hydrogen Ion => NAD + Glycerol 3-phosphate; catalysed by Glycerol-3-phosphate dehydrogenase [NAD(+)], cytoplasmic (Gpd1l)
2. Palmityl-CoA + Glycerol 3-phosphate => Coenzyme A + LPA(16:0/0:0); catalysed by Glycerol-3-phosphate acyltransferase 2, mitochondrial (Gpat2)
3. Transport: LPA(16:0/0:0) [Mitochondrial Outer Membrane] => LPA(16:0/0:0) [Endoplasmic Reticulum Membrane]
4. Docosanoyl-CoA + LPA(16:0/0:0) => Coenzyme A + PA(16:0/22:0); catalysed by 1-acylglycerol-3-phosphate O-acyltransferase 1
5. Water + PA(16:0/22:0) => DG(16:0/22:0/0:0) + Phosphate; catalysed by Lipin 2
6. Tetracosanoyl-CoA + DG(16:0/22:0/0:0) => Coenzyme A + TG(16:0/22:0/24:0); catalysed by Diacylglycerol O-acyltransferase (Dgat1)

Linked pathways
Glycolysis via Dihydroxyacetone phosphate

Proteins
Glycerol-3-phosphate dehydrogenase [NAD(+)] (Gpd1l, D3ZAP9); Glycerol-3-phosphate acyltransferase 2, mitochondrial (Gpat2, D3ZI76); 1-acylglycerol-3-phosphate O-acyltransferase 1; Lipin 2; Diacylglycerol O-acyltransferase 1 (Dgat1, Q9ERM3)

Metabolites
Coenzyme A; DG(16:0/22:0/0:0); Dihydroxyacetone phosphate; Docosanoyl-CoA; Glycerol 3-phosphate; Hydrogen Ion; LPA(16:0/0:0); NAD; NADH; PA(16:0/22:0); Palmityl-CoA; Phosphate; TG(16:0/22:0/24:0); Tetracosanoyl-CoA; Water

Summary
A triglyceride (TG, triacylglycerol, TAG, or triacylglyceride) is an ester derived from glycerol and three fatty acids. Triglycerides are the main constituents of body fat in humans and other animals, as well as vegetable fat. They are also present in the blood to enable the bidirectional transference of adipose fat and blood glucose from the liver, and are a major component of human skin oils (Wikipedia). De novo biosynthesis of triglycerides is also known as the phosphatidic acid pathway, and it is mainly associated with the liver and adipose tissue. All membrane-localized enzymes are coloured dark green in the image. First, dihydroxyacetone phosphate (or glycerone phosphate) from glycolysis is used by the cytosolic enzyme glycerol-3-phosphate dehydrogenase [NAD(+)] to synthesize sn-glycerol 3-phosphate. Second, the mitochondrial outer membrane enzyme glycerol-3-phosphate acyltransferase esterifies an acyl-group to the sn-1 position of sn-glycerol 3-phosphate to form 1-acyl-sn-glycerol 3-phosphate (lysophosphatidic acid or LPA). The next three steps are localized to the endoplasmic reticulum membrane. The enzyme 1-acyl-sn-glycerol-3-phosphate acyltransferase converts LPA into phosphatidic acid (1,2-diacyl-sn-glycerol 3-phosphate) by esterifying an acyl-group to the sn-2 position of the glycerol backbone. Next, magnesium-dependent phosphatidate phosphatase catalyzes the conversion of phosphatidic acid into diacylglycerol. Last, the enzyme diacylglycerol O-acyltransferase synthesizes triacylglycerol from diacylglycerol and a fatty acyl-CoA.

References
PMID 15057822, PMID 22673903